259.5 (emmamglass/ProbioticsAndWomensHealth): Toluene degradation
Organism: Sphingobacterium thalpophilum
4 reactions and 8 genes.
The model file names no subsystems; reactions are grouped by the subsystem or pathway that their identifiers have in BiGG, VMH, KEGG or MetaCyc, so a group may be only a fragment of its pathway.
Identifiers like lgl:AO203_08880 are KEGG genes, often of other species, which seem to stand in for this genome's matching genes.

1. Dienelactone Hydrolase (rxn16084_c), EC 3.1.1.45
   2-Chloro-5-methyl-cis-dienelactone + H2O <-> 2-Chloro-5-methylmaleylacetate + H+  (cytosol)
   Genes: lgl:AO203_08880 or calo:Cal7507_1870 or dpg:DESPIGER_0862 or thc:TCCBUS3UF1_17280 or llu:AKJ09_01258 or gau:GAU_1240

2. Dienelactone Hydrolase (rxn16082_c), EC 3.1.1.45
   3-Chloro-2-methylmaleylacetate + H+ -> 3-Chloro-2-methyldienelactone + H2O  (cytosol)
   Genes: lgl:AO203_08880 or calo:Cal7507_1870 or dpg:DESPIGER_0862 or thc:TCCBUS3UF1_17280 or llu:AKJ09_01258 or gau:GAU_1240

3. 4-Methylmuconolactone lyase (decyclizing) (rxn03612_c), EC 5.5.1.1, 5.5.1.7
   4-Methylmuconolactone -> H+ + 3-Methyl-cis,cis-muconate  (cytosol)
   Genes: rjg:CCGE525_23665 or gms:SOIL9_38760

4. muconate cycloisomerase (rxn16091_c), EC 5.5.1.1
   3-Methyl-cis,cis-muconate + H+ <-> 3-Methylmuconolactone  (cytosol)
   Genes: rjg:CCGE525_23665 or gms:SOIL9_38760

Genes: lgl:AO203_08880, calo:Cal7507_1870, dpg:DESPIGER_0862, thc:TCCBUS3UF1_17280, llu:AKJ09_01258, gau:GAU_1240, rjg:CCGE525_23665, gms:SOIL9_38760